One subsystem of AGORA2 Yersinia enterocolitica IP2222, a genome-scale metabolic model of Yersinia enterocolitica IP2222, version 2.01: 18 reactions and 18 genes.

- Acetyl-CoA + Butanoyl-CoA <-> 3-Oxohexanoyl-CoA + Coenzyme A in the cytosol. acetyl-CoA C-acyltransferase (butanoyl-CoA) (r) (EC 2.3.1.16), encoded by (YEPO36_RS20765 or YEPO36_RS13440) or (YEPO36_RS13440 or YEPO36_RS20765).
- Acetyl-CoA + Hexanoyl-CoA (n-C6:0CoA) <-> 3-Oxooctanoyl-CoA + Coenzyme A in the cytosol. acetyl-CoA C-acyltransferase (hexanoyl-CoA) (r) (EC 2.3.1.16), encoded by YEPO36_RS13440 or YEPO36_RS20765.
- Acetyl-CoA + Octanoyl-CoA (n-C8:0CoA) <-> 3-Oxodecanoyl-CoA + Coenzyme A in the cytosol. acetyl-CoA C-acyltransferase (octanoyl-CoA) (r) (EC 2.3.1.16), encoded by YEPO36_RS13440 or YEPO36_RS20765.
- Acetyl-CoA + Decanoyl-CoA (n-C10:0CoA) <-> 3-Oxododecanoyl-CoA + Coenzyme A in the cytosol. acetyl-CoA C-acyltransferase (decanoyl-CoA) (r) (EC 2.3.1.16), encoded by YEPO36_RS20765 or YEPO36_RS13440.
- Acetyl-CoA + Dodecanoyl-CoA (n-C12:0CoA) <-> 3-Oxotetradecanoyl-CoA + Coenzyme A in the cytosol. acetyl-CoA C-acyltransferase (dodecanoyl-CoA) (r) (EC 2.3.1.16), encoded by YEPO36_RS13440 or YEPO36_RS20765.
- Acetyl-CoA + Tetradecanoyl-CoA (n-C14:0CoA) <-> 3-oxopalmitoyl-CoA(4-) + Coenzyme A in the cytosol. acetyl-CoA C-acyltransferase (tetradecanoyl-CoA) (r) (EC 2.3.1.16), encoded by YEPO36_RS13440 or YEPO36_RS20765.
- Water + O-Acylcarnitine <-> R total + L-Carnitine + proton in the cytosol. O-Acylcarnitine acylhydrolase, encoded by YEPO36_RS05015 or WP_019082693.1 or WP_019082220.1.
- cis,cis-11,14-eicosadienoyl-CoA + Water -> Coenzyme A + Cis,Cis-11,14-Eicosadienoic Acid + proton in the cytosol. Acylcoa Hydrolase, Cis, Cis-11, 14-Eicosadienoyl Coenzyme A, encoded by YEPO36_RS05465 or WP_019082742.1.
- (13Z,16Z)-Docosadi-13,16-enoyl-CoA + Water <-> Coenzyme A + 13,16-Docosadienoic acid + 2 proton in the cytosol. (13Z,16Z)-Docosadi-13,16-enoyl-CoA hydrolase, encoded by WP_019082742.1 or YEPO36_RS05465.
- Water + Octanoyl-ACP (n-C8:0ACP) -> acyl carrier protein + proton + octanoate (n-C8:0) in the cytosol. fatty-acyl-ACP hydrolase (EC 3.1.2.21), encoded by YEPO36_RS05465 or WP_019082742.1.
- acyl carrier protein + Acetyl-CoA <-> Acetyl-ACP + Coenzyme A in the cytosol. Acetyl Coenzyme A Acp Transacylase (EC 2.3.1.38), encoded by (YEPO36_RS11575 and (YEPO36_RS11555 or YEPO36_RS11895 or YEPO36_RS16395)) or WP_019083419.1.
- Decanoyl-ACP (n-C10:0ACP) + Water <-> acyl carrier protein + caprate + proton in the cytosol. fatty-acyl-ACP hydrolase, encoded by WP_019082742.1 or YEPO36_RS05465.
- acyl carrier protein + Malonyl-CoA <-> Coenzyme A + Malonyl-[acyl-carrier protein] in the cytosol. Malonyl Coenzyme A-Acp Transacylase (EC 2.3.1.85), encoded by YEPO36_RS11570 or WP_019079800.1.
- (S)-3-Hydroxyacyl-CoA + Nicotinamide adenine dinucleotide <-> 3-Oxoacyl-CoA + proton + Nicotinamide adenine dinucleotide - reduced in the cytosol. (3S)-3-Hydroxyacyl-CoA:NAD+ oxidoreductase, encoded by YEPO36_RS20760 or YEPO36_RS13435.
- clupanodonyl CoA + Water -> clupanodonic acid + Coenzyme A + proton in the cytosol. Palmitoyl Coenzyme A Hydrolase (EC 3.1.2.2), encoded by YEPO36_RS05465 or WP_019082742.1.
- 11Z,14Z,17Z-Eicosatrienoyl Coenzyme A + Water -> 11,14,17-Eicosatrienoic acid + Coenzyme A + proton in the cytosol. Palmitoyl Coenzyme A Hydrolase (EC 3.1.2.2), encoded by WP_019082742.1 or YEPO36_RS05465.
- adrenyl coenzyme A + Water -> adrenic acid + Coenzyme A + proton in the cytosol. Palmitoyl Coenzyme A Hydrolase (EC 3.1.2.2), encoded by YEPO36_RS05465 or WP_019082742.1.
- O2 + Palmitoyl-CoA (n-C16:0CoA) + All-trans-Retinol -> Retinyl Palmitate + Coenzyme A + Water in the cytosol. Palmitoyl-CoA:retinol O-acyltransferase, encoded by YEPO36_RS13130 or WP_019082007.1.

Genes: YEPO36_RS20765, YEPO36_RS13440, YEPO36_RS05015, WP_019082693.1, WP_019082220.1, YEPO36_RS11575, YEPO36_RS11555, YEPO36_RS11895, YEPO36_RS16395, WP_019083419.1, YEPO36_RS05465, WP_019082742.1, YEPO36_RS20760, YEPO36_RS13435, YEPO36_RS11570, WP_019079800.1, YEPO36_RS13130, WP_019082007.1

Subsystem: Fatty acid oxidation